A KEGG organism pathway
Organism: Ficedula albicollis (collared flycatcher) (Eukaryotes > Animals > Birds > Passeriformes) (part 2 of 2)
Genes are placed on KEGG's reference pathway by orthology. The organism may not use every step.

## Reaction sequence 2
Step 24: 3-Oxohexanoyl-CoA <=> Butanoyl-CoA + Acetyl-CoA. Acetyl-CoA + Butanoyl-CoA <=> CoA + 3-Oxohexanoyl-CoA (R01177, EC 2.3.1.16, 2.3.1.9). Catalysed by acetyl-CoA C-acetyltransferase: ACAT1 (101812077), ACAT2 (101814016); acetyl-CoA acyltransferase 2: ACAA2; acetyl-CoA acyltransferase: HADHB; acetyl-CoA acyltransferase 1: ACAA1.
Step 25: Butanoyl-CoA <=> Crotonoyl-CoA. Butanoyl-CoA + FAD <=> FADH2 + Crotonoyl-CoA (R01175, EC 1.3.3.6, 1.3.8.1, 1.3.8.7). Catalysed by acyl-CoA oxidase: ACOX1, ACOX3; butyryl-CoA dehydrogenase: ACADS; acyl-CoA dehydrogenase: ACADM, 101820718; short-chain 2-methylacyl-CoA dehydrogenase: ACADSB.
Step 26: Crotonoyl-CoA <=> (S)-3-Hydroxybutanoyl-CoA. (S)-3-Hydroxybutanoyl-CoA <=> Crotonoyl-CoA + H2O (R03026, EC 4.2.1.17). Catalysed by enoyl-CoA hydratase: ECHS1; enoyl-CoA hydratase / 3-hydroxyacyl-CoA dehydrogenase / 3,2-trans-enoyl-CoA isomerase: EHHADH; enoyl-CoA hydratase / long-chain 3-hydroxyacyl-CoA dehydrogenase: HADHA.
Step 27: (S)-3-Hydroxybutanoyl-CoA <=> Acetoacetyl-CoA. (S)-3-Hydroxybutanoyl-CoA + NAD+ <=> Acetoacetyl-CoA + NADH + H+ (R01975, EC 1.1.1.35). Catalysed by 3-hydroxyacyl-CoA dehydrogenase: HADH; enoyl-CoA hydratase / 3-hydroxyacyl-CoA dehydrogenase / 3,2-trans-enoyl-CoA isomerase: EHHADH.
Step 28: Acetoacetyl-CoA <=> Acetyl-CoA. 2 Acetyl-CoA <=> CoA + Acetoacetyl-CoA (R00238, EC 2.3.1.16, 2.3.1.9). Catalysed by acetyl-CoA C-acetyltransferase: ACAT1, ACAT2; acetyl-CoA acyltransferase 2: ACAA2; acetyl-CoA acyltransferase: HADHB; acetyl-CoA acyltransferase 1: ACAA1.

## Reaction sequence 3
Step 1: Acyl-CoA + Acetyl-CoA => 3-Oxoacyl-CoA. Acyl-CoA + Acetyl-CoA <=> CoA + 3-Oxoacyl-CoA (R00391, EC 2.3.1.16). Catalysed by acetyl-CoA acyltransferase 2: ACAA2; acetyl-CoA acyltransferase: HADHB.
Step 2: 3-Oxoacyl-CoA => (3S)-3-Hydroxyacyl-CoA. (3S)-3-Hydroxyacyl-CoA + NAD+ <=> 3-Oxoacyl-CoA + NADH + H+ (R01778, EC 1.1.1.211, 1.1.1.35). Catalysed by 3-hydroxyacyl-CoA dehydrogenase: HADH; enoyl-CoA hydratase / long-chain 3-hydroxyacyl-CoA dehydrogenase: HADHA.
Step 3: (3S)-3-Hydroxyacyl-CoA => trans-2,3-Dehydroacyl-CoA. (3S)-3-Hydroxyacyl-CoA <=> trans-2,3-Dehydroacyl-CoA + H2O (R02685, EC 4.2.1.17). Catalysed by enoyl-CoA hydratase: ECHS1; enoyl-CoA hydratase / long-chain 3-hydroxyacyl-CoA dehydrogenase: HADHA.
Step 4: trans-2,3-Dehydroacyl-CoA => Acyl-CoA. Acyl-CoA + NADP+ <=> trans-2,3-Dehydroacyl-CoA + NADPH + H+ (R07162, EC 1.3.1.38). Catalysed by mitochondrial enoyl-[acyl-carrier protein] reductase / trans-2-enoyl-CoA reductase: MECR.
Step 5: From the substrate of step 1: Butanoyl-CoA + Acetyl-CoA <=> 3-Oxohexanoyl-CoA. Reaction R01177 (ACAT1, ACAT2, ACAA2, HADHB, ACAA1), as in step 24 of reaction sequence 2.
Step 6: 3-Oxohexanoyl-CoA <=> (S)-Hydroxyhexanoyl-CoA. Reaction R04748 (HADH, EHHADH, HADHA), as in step 23 of reaction sequence 2.
Step 7: (S)-Hydroxyhexanoyl-CoA <=> trans-Hex-2-enoyl-CoA. Reaction R04749 (ECHS1, EHHADH, HADHA), as in step 22 of reaction sequence 2.
Step 8: trans-Hex-2-enoyl-CoA => Hexanoyl-CoA. trans-Hex-2-enoyl-CoA + NADPH + H+ <=> Hexanoyl-CoA + NADP+ (R06985, EC 1.3.1.38). Catalysed by mitochondrial enoyl-[acyl-carrier protein] reductase / trans-2-enoyl-CoA reductase: MECR.
Step 9: Hexanoyl-CoA + Acetyl-CoA <=> 3-Oxooctanoyl-CoA. Reaction R04747 (ACAA2, HADHB, ACAA1), as in step 20 of reaction sequence 2.
Step 10: 3-Oxooctanoyl-CoA <=> (S)-3-Hydroxyoctanoyl-CoA. Reaction R04745 (HADH, EHHADH, HADHA), as in step 19 of reaction sequence 2.
Step 11: (S)-3-Hydroxyoctanoyl-CoA <=> trans-Oct-2-enoyl-CoA. Reaction R04746 (ECHS1, EHHADH, HADHA), as in step 18 of reaction sequence 2.
Step 12: trans-Oct-2-enoyl-CoA => Octanoyl-CoA. Octanoyl-CoA + NADP+ <=> trans-Oct-2-enoyl-CoA + NADPH + H+ (R03776, EC 1.3.1.38). Catalysed by mitochondrial enoyl-[acyl-carrier protein] reductase / trans-2-enoyl-CoA reductase: MECR.
Step 13: Octanoyl-CoA + Acetyl-CoA <=> 3-Oxodecanoyl-CoA. Reaction R03778 (ACAA2, HADHB, ACAA1), as in step 16 of reaction sequence 2.
Step 14: 3-Oxodecanoyl-CoA <=> (S)-Hydroxydecanoyl-CoA. Reaction R04743 (HADH, EHHADH, HADHA), as in step 15 of reaction sequence 2.
Step 15: (S)-Hydroxydecanoyl-CoA <=> trans-Dec-2-enoyl-CoA. Reaction R04744 (ECHS1, EHHADH, HADHA), as in step 14 of reaction sequence 2.
Step 16: trans-Dec-2-enoyl-CoA => Decanoyl-CoA. Decanoyl-CoA + NADP+ <=> trans-Dec-2-enoyl-CoA + NADPH + H+ (R04753, EC 1.3.1.38). Catalysed by mitochondrial enoyl-[acyl-carrier protein] reductase / trans-2-enoyl-CoA reductase: MECR.
Step 17: Decanoyl-CoA + Acetyl-CoA <=> 3-Oxododecanoyl-CoA. Reaction R04742 (ACAA2, HADHB, ACAA1), as in step 12 of reaction sequence 2.
Step 18: 3-Oxododecanoyl-CoA <=> (S)-3-Hydroxydodecanoyl-CoA. Reaction R04741 (HADH, EHHADH, HADHA), as in step 11 of reaction sequence 2.
Step 19: (S)-3-Hydroxydodecanoyl-CoA <=> 2-trans-Dodecenoyl-CoA. Reaction R04170 (ECHS1, EHHADH, HADHA), as in step 10 of reaction sequence 2.
Step 20: 2-trans-Dodecenoyl-CoA => Lauroyl-CoA. Lauroyl-CoA + NADP+ <=> 2-trans-Dodecenoyl-CoA + NADPH + H+ (R03856, EC 1.3.1.38). Catalysed by mitochondrial enoyl-[acyl-carrier protein] reductase / trans-2-enoyl-CoA reductase: MECR.
Step 21: Lauroyl-CoA + Acetyl-CoA <=> 3-Oxotetradecanoyl-CoA. Reaction R03858 (ACAA2, HADHB, ACAA1), as in step 8 of reaction sequence 2.
Step 22: 3-Oxotetradecanoyl-CoA <=> (S)-3-Hydroxytetradecanoyl-CoA. Reaction R04739 (HADH, EHHADH, HADHA), as in step 7 of reaction sequence 2.
Step 23: (S)-3-Hydroxytetradecanoyl-CoA <=> trans-Tetradec-2-enoyl-CoA. Reaction R04740 (ECHS1, EHHADH, HADHA), as in step 6 of reaction sequence 2.
Step 24: trans-Tetradec-2-enoyl-CoA => Tetradecanoyl-CoA. Tetradecanoyl-CoA + NADP+ <=> trans-Tetradec-2-enoyl-CoA + NADPH + H+ (R03989, EC 1.3.1.38). Catalysed by mitochondrial enoyl-[acyl-carrier protein] reductase / trans-2-enoyl-CoA reductase: MECR.
Step 25: Tetradecanoyl-CoA + Acetyl-CoA <=> 3-Oxopalmitoyl-CoA. Reaction R03991 (ACAA2, HADHB, ACAA1), as in step 4 of reaction sequence 2.
Step 26: 3-Oxopalmitoyl-CoA <=> (S)-3-Hydroxyhexadecanoyl-CoA. Reaction R04737 (HADH, EHHADH, HADHA), as in step 3 of reaction sequence 2.
Step 27: (S)-3-Hydroxyhexadecanoyl-CoA <=> trans-Hexadec-2-enoyl-CoA. Reaction R04738 (ECHS1, EHHADH, HADHA), as in step 2 of reaction sequence 2.
Step 28: trans-Hexadec-2-enoyl-CoA => Palmitoyl-CoA. Palmitoyl-CoA + NADP+ <=> trans-Hexadec-2-enoyl-CoA + NADPH + H+ (R01278, EC 1.3.1.38). Catalysed by mitochondrial enoyl-[acyl-carrier protein] reductase / trans-2-enoyl-CoA reductase: MECR.

## Reaction sequence 4
Step 1: (6Z,9Z,12Z,15Z,18Z,21Z)-Tetracosahexaenoyl-CoA => (2E,6Z,9Z,12Z,15Z,18Z,21Z)-Tetracosaheptaenoyl-CoA. (6Z,9Z,12Z,15Z,18Z,21Z)-Tetracosahexaenoyl-CoA + Oxygen <=> (2E,6Z,9Z,12Z,15Z,18Z,21Z)-Tetracosaheptaenoyl-CoA + Hydrogen peroxide (R07934, EC 1.3.3.6). Catalysed by acyl-CoA oxidase: ACOX1, ACOX3.
Step 2: (2E,6Z,9Z,12Z,15Z,18Z,21Z)-Tetracosaheptaenoyl-CoA => (3R,6Z,9Z,12Z,15Z,18Z,21Z)-3-Hydroxytetracosahexaenoyl-CoA. (3R,6Z,9Z,12Z,15Z,18Z,21Z)-3-Hydroxytetracosahexaenoyl-CoA <=> (2E,6Z,9Z,12Z,15Z,18Z,21Z)-Tetracosaheptaenoyl-CoA + H2O (R07935, EC 4.2.1.119). Catalysed by (3R)-3-hydroxyacyl-CoA dehydrogenase / 3a,7a,12a-trihydroxy-5b-cholest-24-enoyl-CoA hydratase / enoyl-CoA hydratase 2: HSD17B4 (101807233).
Step 3: (3R,6Z,9Z,12Z,15Z,18Z,21Z)-3-Hydroxytetracosahexaenoyl-CoA => (6Z,9Z,12Z,15Z,18Z,21Z)-3-Oxotetracosahexaenoyl-CoA. (3R,6Z,9Z,12Z,15Z,18Z,21Z)-3-Hydroxytetracosahexaenoyl-CoA + NAD+ <=> (6Z,9Z,12Z,15Z,18Z,21Z)-3-Oxotetracosahexaenoyl-CoA + NADH + H+ (R07936, EC 1.1.1.-). Catalysed by (3R)-3-hydroxyacyl-CoA dehydrogenase / 3a,7a,12a-trihydroxy-5b-cholest-24-enoyl-CoA hydratase / enoyl-CoA hydratase 2: HSD17B4.
Step 4: (6Z,9Z,12Z,15Z,18Z,21Z)-3-Oxotetracosahexaenoyl-CoA => (4Z,7Z,10Z,13Z,16Z,19Z)-Docosahexaenoyl-CoA. (4Z,7Z,10Z,13Z,16Z,19Z)-Docosahexaenoyl-CoA + Acetyl-CoA <=> CoA + (6Z,9Z,12Z,15Z,18Z,21Z)-3-Oxotetracosahexaenoyl-CoA (R07937, EC 2.3.1.16, 2.3.1.176). Catalysed by acetyl-CoA acyltransferase 1: ACAA1; sterol carrier protein 2: SCP2 (101820874).
Step 5: New starting compound: (6Z,9Z,12Z,15Z,18Z)-Tetracosapentaenoyl-CoA => (2E,6Z,9Z,12Z,15Z,18Z)-Tetracosahexaenoyl-CoA. (6Z,9Z,12Z,15Z,18Z)-Tetracosapentaenoyl-CoA + Oxygen <=> (2E,6Z,9Z,12Z,15Z,18Z)-Tetracosahexaenoyl-CoA + Hydrogen peroxide (R07950, EC 1.3.3.6). Catalysed by acyl-CoA oxidase: ACOX1, ACOX3.
Step 6: (2E,6Z,9Z,12Z,15Z,18Z)-Tetracosahexaenoyl-CoA => (3R,6Z,9Z,12Z,15Z,18Z)-3-Hydroxytetracosapentaenoyl-CoA. (3R,6Z,9Z,12Z,15Z,18Z)-3-Hydroxytetracosapentaenoyl-CoA <=> (2E,6Z,9Z,12Z,15Z,18Z)-Tetracosahexaenoyl-CoA + H2O (R07951, EC 4.2.1.119). Catalysed by (3R)-3-hydroxyacyl-CoA dehydrogenase / 3a,7a,12a-trihydroxy-5b-cholest-24-enoyl-CoA hydratase / enoyl-CoA hydratase 2: HSD17B4.
Step 7: (3R,6Z,9Z,12Z,15Z,18Z)-3-Hydroxytetracosapentaenoyl-CoA => (6Z,9Z,12Z,15Z,18Z)-3-Oxotetracosapentaenoyl-CoA. (3R,6Z,9Z,12Z,15Z,18Z)-3-Hydroxytetracosapentaenoyl-CoA + NAD+ <=> (6Z,9Z,12Z,15Z,18Z)-3-Oxotetracosapentaenoyl-CoA + NADH + H+ (R07952, EC 1.1.1.-). Catalysed by (3R)-3-hydroxyacyl-CoA dehydrogenase / 3a,7a,12a-trihydroxy-5b-cholest-24-enoyl-CoA hydratase / enoyl-CoA hydratase 2: HSD17B4.
Step 8: (6Z,9Z,12Z,15Z,18Z)-3-Oxotetracosapentaenoyl-CoA => (4Z,7Z,10Z,13Z,16Z)-Docosapentaenoyl-CoA. (4Z,7Z,10Z,13Z,16Z)-Docosapentaenoyl-CoA + Acetyl-CoA <=> CoA + (6Z,9Z,12Z,15Z,18Z)-3-Oxotetracosapentaenoyl-CoA (R07953, EC 2.3.1.16, 2.3.1.176). Catalysed by acetyl-CoA acyltransferase 1: ACAA1; sterol carrier protein 2: SCP2.

## Reaction sequence 5
Step 1: Acetyl-CoA => Malonyl-CoA. ATP + Acetyl-CoA + HCO3- <=> ADP + Orthophosphate + Malonyl-CoA (R00742, EC 6.4.1.2). Catalysed by acetyl-CoA carboxylase / biotin carboxylase 1: 101816211.
Step 2: Malonyl-CoA => Malonyl-[acyl-carrier protein]. Malonyl-CoA + Acyl-carrier protein <=> CoA + Malonyl-[acyl-carrier protein] (R01626, EC 2.3.1.39, 2.3.1.85). Catalysed by [acyl-carrier-protein] S-malonyltransferase: MCAT (101820981); fatty acid synthase, animal type: FASN.
Step 3: From the substrate of step 1: Acetyl-CoA => Acetyl-[acyl-carrier protein]. Acetyl-CoA + Acyl-carrier protein <=> CoA + Acetyl-[acyl-carrier protein] (R01624, EC 2.3.1.85). Catalysed by fatty acid synthase, animal type: FASN.
Step 4: Acetyl-[acyl-carrier protein] + Malonyl-[acyl-carrier protein] => Acetoacetyl-[acp]. Reaction R04355 (FASN, OXSM), as in step 1 of reaction sequence 1.

## Further reactions
* Hexadecanoic acid => Palmitoyl-CoA. ATP + Hexadecanoic acid + CoA <=> AMP + Palmitoyl-CoA + Diphosphate (R01280, EC 6.2.1.3). Catalysed by long-chain-fatty-acid---CoA ligase: ACSL6 (101807652), ACSL5 (101808859), ACSL1 (101808914), ACSL3 (101816067), ACSL4 (101819230); long-chain-fatty-acid---CoA ligase: ACSBG2 (101810837), ACSBG1 (101811204).
* Hexadecanoyl-[acp] => Hexadecanoic acid. Hexadecanoyl-[acp] + H2O <=> Acyl-carrier protein + Hexadecanoic acid (R01706, EC 2.3.1.85). Catalysed by fatty acid synthase, animal type: FASN.
* Hexadecanoyl-[acp] => 3-Oxostearoyl-[acp]. Hexadecanoyl-[acp] + Malonyl-[acyl-carrier protein] <=> 3-Oxostearoyl-[acp] + Acyl-carrier protein + CO2 (R07762, EC 2.3.1.179, 2.3.1.199). Catalysed by 3-oxoacyl-[acyl-carrier-protein] synthase II: OXSM; elongation of very long chain fatty acids protein 6: ELOVL3 (101815075), ELOVL6 (101819474).
* Palmitoyl-CoA => Hexadecanoic acid. Palmitoyl-CoA + H2O <=> CoA + Hexadecanoic acid (R01274, EC 3.1.2.22). Catalysed by palmitoyl-protein thioesterase: PPT1 (101810323).
* Palmitoyl-CoA => 3-Oxostearoyl-CoA. Malonyl-CoA + Palmitoyl-CoA <=> 3-Oxostearoyl-CoA + CoA + CO2 (R07758, EC 2.3.1.199). Catalysed by elongation of very long chain fatty acids protein 6: ELOVL3, ELOVL6.
* 3-Oxostearoyl-CoA => 3-Hydroxyoctadecanoyl-CoA. 3-Oxostearoyl-CoA + NADPH + H+ <=> 3-Hydroxyoctadecanoyl-CoA + NADP+ (R07759, EC 1.1.1.330). Catalysed by 17beta-estradiol 17-dehydrogenase / very-long-chain 3-oxoacyl-CoA reductase: HSD17B12 (101807632).
* 3-Hydroxyoctadecanoyl-CoA => (2E)-Octadecenoyl-CoA. 3-Hydroxyoctadecanoyl-CoA <=> (2E)-Octadecenoyl-CoA + H2O (R07760, EC 4.2.1.134). Catalysed by very-long-chain (3R)-3-hydroxyacyl-CoA dehydratase: HACD4 (101806852), HACD2 (101810478), HACD3 (101817288), HACD1 (101817785).
* (2E)-Octadecenoyl-CoA => Stearoyl-CoA. (2E)-Octadecenoyl-CoA + NADPH + H+ <=> Stearoyl-CoA + NADP+ (R07761, EC 1.3.1.93). Catalysed by very-long-chain enoyl-CoA reductase: TECR (101810425).
* Links Stearoyl-CoA and Oleoyl-CoA. Stearoyl-CoA + 2 Ferrocytochrome b5 + Oxygen + 2 H+ <=> Oleoyl-CoA + 2 Ferricytochrome b5 + 2 H2O (R02222, EC 1.14.19.1). Catalysed by stearoyl-CoA desaturase (Delta-9 desaturase): SCD5 (101812158), SCD (101812636).
* Linoleoyl-CoA => gamma-Linolenoyl-CoA. Linoleoyl-CoA + 2 Ferrocytochrome b5 + Oxygen + 2 H+ <=> gamma-Linolenoyl-CoA + 2 Ferricytochrome b5 + 2 H2O (R03814, EC 1.14.19.3). Catalysed by acyl-CoA 6-desaturase (Delta-6 desaturase): FADS2 (101810111).
* (9Z,12Z,15Z)-Octadecatrienoyl-CoA => (6Z,9Z,12Z,15Z)-Octadecatetraenoyl-CoA. (9Z,12Z,15Z)-Octadecatrienoyl-CoA + 2 Ferrocytochrome b5 + Oxygen + 2 H+ <=> (6Z,9Z,12Z,15Z)-Octadecatetraenoyl-CoA + 2 Ferricytochrome b5 + 2 H2O (R07933, EC 1.14.19.3). Catalysed by acyl-CoA 6-desaturase (Delta-6 desaturase): FADS2.
* Oleoyl-CoA => (6Z,9Z)-Octadecadienoyl-CoA. Oleoyl-CoA + 2 Ferrocytochrome b5 + Oxygen + 2 H+ <=> (6Z,9Z)-Octadecadienoyl-CoA + 2 Ferricytochrome b5 + 2 H2O (R12167, EC 1.14.19.3). Catalysed by acyl-CoA 6-desaturase (Delta-6 desaturase): FADS2.
* L-Palmitoylcarnitine => Palmitoyl-CoA. Palmitoyl-CoA + L-Carnitine <=> CoA + L-Palmitoylcarnitine (R01923, EC 2.3.1.21). Catalysed by carnitine O-palmitoyltransferase 1, liver isoform: CPT1A (101819946); carnitine O-palmitoyltransferase 2: CPT2 (101821336).
* (9Z,12Z,15Z,18Z,21Z)-Tetracosapentaenoyl-CoA => (6Z,9Z,12Z,15Z,18Z,21Z)-Tetracosahexaenoyl-CoA. (9Z,12Z,15Z,18Z,21Z)-Tetracosapentaenoyl-CoA + 2 Ferrocytochrome b5 + Oxygen + 2 H+ <=> (6Z,9Z,12Z,15Z,18Z,21Z)-Tetracosahexaenoyl-CoA + 2 Ferricytochrome b5 + 2 H2O (R11110, EC 1.14.19.3). Catalysed by acyl-CoA 6-desaturase (Delta-6 desaturase): FADS2.
* (9Z,12Z,15Z,18Z)-Tetracosatetraenoyl-CoA => (6Z,9Z,12Z,15Z,18Z)-Tetracosapentaenoyl-CoA. (9Z,12Z,15Z,18Z)-Tetracosatetraenoyl-CoA + 2 Ferrocytochrome b5 + Oxygen + 2 H+ <=> (6Z,9Z,12Z,15Z,18Z)-Tetracosapentaenoyl-CoA + 2 Ferricytochrome b5 + 2 H2O (R11111, EC 1.14.19.3). Catalysed by acyl-CoA 6-desaturase (Delta-6 desaturase): FADS2.
* Icosenoyl-CoA => (8Z,11Z)-Icosadienoyl-CoA. Icosenoyl-CoA + 2 Ferrocytochrome b5 + Oxygen + 2 H+ <=> (8Z,11Z)-Icosadienoyl-CoA + 2 Ferricytochrome b5 + 2 H2O (R12168, EC 1.14.19.3). Catalysed by acyl-CoA 6-desaturase (Delta-6 desaturase): FADS2.
* (8Z,11Z)-Icosadienoyl-CoA => (5Z,8Z,11Z)-Icosatrienoyl-CoA. (8Z,11Z)-Icosadienoyl-CoA + 2 Ferrocytochrome b5 + Oxygen + 2 H+ <=> (5Z,8Z,11Z)-Icosatrienoyl-CoA + 2 Ferricytochrome b5 + 2 H2O (R12169, EC 1.14.19.44). Catalysed by acyl-CoA (8-3)-desaturase (Delta-5 desaturase): 101809325, FADS1 (101809791), 101813351.
* (11Z,14Z,17Z)-Icosatrienoyl-CoA => (8Z,11Z,14Z,17Z)-Icosatetraenoyl-CoA. (11Z,14Z,17Z)-Icosatrienoyl-CoA + 2 Ferrocytochrome b5 + Oxygen + 2 H+ <=> (8Z,11Z,14Z,17Z)-Icosatetraenoyl-CoA + 2 Ferricytochrome b5 + 2 H2O (R12170, EC 1.14.19.3). Catalysed by acyl-CoA 6-desaturase (Delta-6 desaturase): FADS2.
* (8Z,11Z,14Z,17Z)-Icosatetraenoyl-CoA => (5Z,8Z,11Z,14Z,17Z)-Icosapentaenoyl-CoA. (8Z,11Z,14Z,17Z)-Icosatetraenoyl-CoA + 2 Ferrocytochrome b5 + Oxygen + 2 H+ <=> (5Z,8Z,11Z,14Z,17Z)-Icosapentaenoyl-CoA + 2 Ferricytochrome b5 + 2 H2O (R11060, EC 1.14.19.44). Catalysed by acyl-CoA (8-3)-desaturase (Delta-5 desaturase): 101809325, FADS1, 101813351.
* (11Z,14Z)-Icosadienoyl-CoA => 8,11,14-Eicosatrienoyl-CoA. (11Z,14Z)-Icosadienoyl-CoA + 2 Ferrocytochrome b5 + Oxygen + 2 H+ <=> 8,11,14-Eicosatrienoyl-CoA + 2 Ferricytochrome b5 + 2 H2O (R12171, EC 1.14.19.3). Catalysed by acyl-CoA 6-desaturase (Delta-6 desaturase): FADS2.
* 8,11,14-Eicosatrienoyl-CoA => Arachidonyl-CoA. 8,11,14-Eicosatrienoyl-CoA + 2 Ferrocytochrome b5 + Oxygen + 2 H+ <=> Arachidonyl-CoA + 2 Ferricytochrome b5 + 2 H2O (R11059, EC 1.14.19.44). Catalysed by acyl-CoA (8-3)-desaturase (Delta-5 desaturase): 101809325, FADS1, 101813351.
* Malonate => Malonyl-CoA. ATP + Malonate + CoA <=> AMP + Diphosphate + Malonyl-CoA (R12300, EC 6.2.1.76, 6.2.1.-). Catalysed by malonyl-CoA/methylmalonyl-CoA synthetase: ACSF3 (101810484).

## Other genes on the map
* ELOVL2 (101813473): ELOVL fatty acid elongase 2 [K10205; EC 2.3.1.199]
* ELOVL5 (101814943): ELOVL fatty acid elongase 5 [K10244; EC 2.3.1.199]
* ELOVL1 (101811200): ELOVL fatty acid elongase 1 [K10247; EC 2.3.1.199]
* ELOVL4 (101819154): ELOVL fatty acid elongase 4 [K10249; EC 2.3.1.199]
* 101819804: elongation of very long chain fatty acids protein 4-like [K10249; EC 2.3.1.199]
* ELOVL7 (101810772): ELOVL fatty acid elongase 7 [K10250; EC 2.3.1.199]

Name of this pathway: Fatty acid metabolism - Ficedula albicollis (collared flycatcher)
KEGG pathway fab01212

## Modules complete in this genome
* beta-Oxidation, acyl-CoA synthesis (M00086)
* Fatty acid elongation in endoplasmic reticulum (M00415)
* Fatty acid biosynthesis, initiation (M00082)
* Fatty acid biosynthesis, elongation (M00083)
* Fatty acid elongation in mitochondria (M00085)
* beta-Oxidation (M00087)
* beta-Oxidation, peroxisome, VLCFA (M00861)
